Reactions with no subsystem in [Clostridium] sp. AT4 (metagenomic species pangenome msp_0066) (part 3 of 3)
Subsystem of Gut microbiome atlas model msp_0066, a genome-scale metabolic model of [Clostridium] sp. AT4 (metagenomic species pangenome msp_0066). It holds 473 reactions.

322. 3-oxoacyl-[acyl-carrier-protein] reductase (n-C14:1), EC 1.1.1.100
   NADPH + H+ + 3-oxo-cis-myristol-7-eoyl-[acyl-carrier protein] → NADP + (R)-3-hydroxy-cis-myristol-7-eoyl-[acyl-carrier protein]  (cytosol)

323. 3-oxoacyl-[acyl-carrier-protein] reductase (n-C16:1), EC 1.1.1.100
   NADPH + H+ + 3-oxo-cis-palm-9-eoyl-[acyl-carrier protein] → NADP + (R)-3-hydroxy-cis-palm-9-eoyl-[acyl-carrier protein]  (cytosol)

324. 3-oxoacyl-[acyl-carrier-protein] reductase (n-C18:0), EC 1.1.1.100
   NADPH + H+ + 3-Oxooctadecanoyl-[acyl-carrier protein] → NADP + R-3-Hydroxyoctadecanoyl-acyl-carrierprotein-  (cytosol)

325. 3-oxoacyl-[acyl-carrier-protein] reductase (n-C18:1), EC 1.1.1.100
   NADPH + H+ + 3-oxo-cis-vacc-11-enoyl-[acyl-carrier protein] → NADP + (R)-3-hydroxy-cis-vacc-11-enoyl-[acyl-carrier protein]  (cytosol)

326. 3-oxoacyl-[acyl-carrier-protein] reductase (n-C4:0), EC 1.1.1.100
   NADPH + H+ + Acetoacetyl-ACP → NADP + (R)-3-Hydroxyacyl-[acyl-carrier protein]  (cytosol)

327. Arbutin 6-phosphate glucohydrolase, EC 3.2.1.86
   H2O + Arbutin-6P → D-glucose-6-phosphate + Quinol  (cytosol)

328. allantoate amidohydrolase, EC 3.5.3.9
   2 H2O + 2 H+ + Allantoate → CO2 + 2 NH3 + Ureidoglycolate  (cytosol)

329. diacylglycerol kinase (n-C12:0), EC 2.7.1.107
   ATP + 1,2-Diacyl-sn-glycerol didodecanoyl → ADP + 1,2-didodecanoyl-sn-glycerol 3-phosphate  (cytosol)

330. diacylglycerol kinase (n-C14:0), EC 2.7.1.107
   ATP + 1,2-Diacyl-sn-glycerol ditetradecanoyl → ADP + 1,2-ditetradecanoyl-sn-glycerol 3-phosphate  (cytosol)

331. diacylglycerol kinase (n-C14:1), EC 2.7.1.107
   ATP + 1,2-Diacyl-sn-glycerol ditetradec-7-enoyl → ADP + 1,2-ditetradec-7-enoyl-sn-glycerol 3-phosphate  (cytosol)

332. diacylglycerol kinase (n-C16:0), EC 2.7.1.107
   ATP + 1,2-Diacyl-sn-glycerol dihexadecanoyl → ADP + 1,2-dihexadecanoyl-sn-glycerol 3-phosphate  (cytosol)

333. diacylglycerol kinase (n-C16:1), EC 2.7.1.107
   ATP + 1,2-Diacyl-sn-glycerol dihexadec-9-enoyl → ADP + 1,2-dihexadec-9-enoyl-sn-glycerol 3-phosphate  (cytosol)

334. diacylglycerol kinase (n-C18:0), EC 2.7.1.107
   ATP + 1,2-Diacyl-sn-glycerol dioctadecanoyl → ADP + 1,2-dioctadecanoyl-sn-glycerol 3-phosphate  (cytosol)

335. diacylglycerol kinase (n-C18:1), EC 2.7.1.107
   ATP + 1,2-Diacyl-sn-glycerol dioctadec-11-enoyl → ADP + 1,2-dioctadec-11-enoyl-sn-glycerol 3-phosphate  (cytosol)

336. enoyl-[acyl-carrier-protein] reductase (NADH) (n-C12:1), EC 1.3.1.9
   NADH + H+ + trans-3-cis-5-dodecenoyl-[acyl-carrier protein] → NAD + cis-dodec-5-enoyl-[acyl-carrier protein]  (cytosol)

337. enoyl-[acyl-carrier-protein] reductase (NADH) (n-C14:1), EC 1.3.1.9
   NADH + H+ + trans-3-cis-7-myristoleoyl-[acyl-carrier protein] → NAD + Tetradecenoyl-ACP  (cytosol)

338. enoyl-[acyl-carrier-protein] reductase (NADH) (n-C16:1), EC 1.3.1.9
   NADH + H+ + trans-3-cis-9-palmitoleoyl-[acyl-carrier protein] → NAD + Hexadecenoyl-ACP  (cytosol)

339. enoyl-[acyl-carrier-protein] reductase (NADH) (n-C18:0), EC 1.3.1.9
   NADH + H+ + trans-octadec-2-enoyl-[acyl-carrier protein] → NAD + Octadecanoyl-ACP  (cytosol)

340. enoyl-[acyl-carrier-protein] reductase (NADH) (n-C18:1), EC 1.3.1.9
   NADH + H+ + trans-3-cis-11-vacceoyl-[acyl-carrier protein] → NAD + Octadecenoyl-ACP  (cytosol)

341. fatty-acid-CoA ligase (decanoate transport via vectoral Co-A coupling), EC 6.2.1.3
   ATP + CoA + H+ + Decanoate → PPi + AMP + Decanoyl-CoA  (cytosol)

342. fatty-acid-CoA ligase (hexanoate transport via vectoral Co-A coupling), EC 6.2.1.3
   ATP + CoA + H+ + Hexanoate → PPi + AMP + Hexanoyl-CoA  (cytosol)

343. fatty-acid-CoA ligase (octanoate transport via vectoral Co-A coupling), EC 6.2.1.3
   ATP + CoA + H+ + octanoate → PPi + AMP + Octanoyl-CoA  (cytosol)

344. Glycerophosphodiester phosphodiesterase (Glycerophosphoserine), EC 3.1.4.46
   H2O + Glycerophosphoserine → L-Serine + Glycerol-3-phosphate  (cytosol)

345. Phosphatidylserine syntase (Ecoli), EC 2.7.8.8
   L-Serine + CDP-diacylglycerol → CMP + phosphatidylserine (Ecoli)  (cytosol)

346. Lysophospholipase L1 (2-acylglycerophosphoethanolamine, n-C12:0) (periplasm), EC 3.1.1.5
   H2O + 1-Acyl-sn-glycero-3-phosphoethanolamine dodecanoyl → H+ + Glycerophosphoethanolamine + ddca  (cytosol)

347. Lysophospholipase L1 (2-acylglycerophosphoethanolamine, n-C14:0) (periplasm), EC 3.1.1.5
   H2O + 1-Acyl-sn-glycero-3-phosphoethanolamine tetradecanoyl → H+ + Glycerophosphoethanolamine + Myristic acid  (cytosol)

348. Lysophospholipase L1 (2-acylglycerophosphoethanolamine, n-C14:1) (periplasm), EC 3.1.1.5
   H2O + 1-Acyl-sn-glycero-3-phosphoethanolamine tetradec-7-enoyl → H+ + Glycerophosphoethanolamine + tetradecenoate  (cytosol)

349. Lysophospholipase L1 (2-acylglycerophosphoethanolamine, n-C16:0) (periplasm), EC 3.1.1.5
   H2O + 1-Acyl-sn-glycero-3-phosphoethanolamine hexadecanoyl → H+ + Palmitate + Glycerophosphoethanolamine  (cytosol)

350. Lysophospholipase L1 (2-acylglycerophosphoethanolamine, n-C16:1) (periplasm), EC 3.1.1.5
   H2O + 1-Acyl-sn-glycero-3-phosphoethanolamine hexadec-9-enoyl → H+ + Glycerophosphoethanolamine + hexadecenoate  (cytosol)

351. Lysophospholipase L1 (2-acylglycerophosphoethanolamine, n-C18:0) (periplasm), EC 3.1.1.5
   H2O + H+ + L-2-Lysophosphatidylethanolamine → Glycerophosphoethanolamine + ocdca  (cytosol)

352. Lysophospholipase L1 (2-acylglycerophosphoethanolamine, n-C18:1) (periplasm), EC 3.1.1.5
   H2O + L-2-Lysophosphatidylethanolamine → H+ + Glycerophosphoethanolamine + octadecenoate  (cytosol)

353. Lysophospholipase L1 (2-acylglycerophosphoglycerol, n-C12:0) (periplasm), EC 3.1.1.5
   H2O + 1-Acyl-sn-glycero-3-phosphoglycerol dodecanoyl → H+ + ddca + Glycerophosphoglycerol  (cytosol)

354. Glycerophosphodiester phosphodiesterase (Glycerophosphoglycerol), EC 3.1.4.46
   H2O + Glycerophosphoglycerol → Glycerol-3-phosphate + Glycerol  (cytosol)

355. Lysophospholipase L1 (2-acylglycerophosphoglycerol, n-C14:0) (periplasm), EC 3.1.1.5
   H2O + 1-Acyl-sn-glycero-3-phosphoglycerol tetradecanoyl → H+ + Glycerophosphoglycerol + Myristic acid  (cytosol)

356. Lysophospholipase L1 (2-acylglycerophosphoglycerol, n-C14:1) (periplasm), EC 3.1.1.5
   H2O + 1-Acyl-sn-glycero-3-phosphoglycerol tetradec-7-enoyl → H+ + Glycerophosphoglycerol + tetradecenoate  (cytosol)

357. Lysophospholipase L1 (2-acylglycerophosphoglycerol, n-C16:0) (periplasm), EC 3.1.1.5
   H2O + 1-Acyl-sn-glycero-3-phosphoglycerol hexadecanoyl → H+ + Palmitate + Glycerophosphoglycerol  (cytosol)

358. Lysophospholipase L1 (2-acylglycerophosphoglycerol, n-C16:1) (periplasm), EC 3.1.1.5
   H2O + 1-Acyl-sn-glycero-3-phosphoglycerol hexadec-9-enoyl → H+ + Glycerophosphoglycerol + hexadecenoate  (cytosol)

359. Lysophospholipase L1 (2-acylglycerophosphoglycerol, n-C18:0) (periplasm), EC 3.1.1.5
   H2O + 1-Acyl-sn-glycero-3-phosphoglycerol octadecanoyl → H+ + ocdca + Glycerophosphoglycerol  (cytosol)

360. Lysophospholipase L1 (2-acylglycerophosphoglycerol, n-C18:1) (periplasm), EC 3.1.1.5
   H2O + 1-Acyl-sn-glycero-3-phosphoglycerol octadec-11-enoyl → H+ + Glycerophosphoglycerol + octadecenoate  (cytosol)

361. Lysophospholipase L2 (2-acylglycerophosphotidate, n-C12:0), EC 3.1.1.5
   H2O + 2-dodecanoyl-sn-glycerol 3-phosphate → H+ + Glycerol-3-phosphate + ddca  (cytosol)

362. Lysophospholipase L2 (2-acylglycerophosphotidate, n-C14:0), EC 3.1.1.5
   H2O + 2-tetradecanoyl-sn-glycerol 3-phosphate → H+ + Glycerol-3-phosphate + Myristic acid  (cytosol)

363. Lysophospholipase L2 (2-acylglycerophosphotidate, n-C14:1), EC 3.1.1.5
   H2O + 2-tetradec-7-enoyl-sn-glycerol 3-phosphate → H+ + Glycerol-3-phosphate + tetradecenoate  (cytosol)

364. Lysophospholipase L2 (2-acylglycerophosphotidate, n-C16:0), EC 3.1.1.5
   H2O + 2-hexadecanoyl-sn-glycerol 3-phosphate → H+ + Glycerol-3-phosphate + Palmitate  (cytosol)

365. Lysophospholipase L2 (2-acylglycerophosphotidate, n-C16:1), EC 3.1.1.5
   H2O + 2-hexadec-9-enoyl-sn-glycerol 3-phosphate → H+ + Glycerol-3-phosphate + hexadecenoate  (cytosol)

366. Lysophospholipase L2 (2-acylglycerophosphotidate, n-C18:0), EC 3.1.1.5
   H2O + 2-octadecanoyl-sn-glycerol 3-phosphate → H+ + Glycerol-3-phosphate + ocdca  (cytosol)

367. Lysophospholipase L2 (2-acylglycerophosphotidate, n-C18:1), EC 3.1.1.5
   H2O + 2-octadec-11-enoyl-sn-glycerol 3-phosphate → H+ + Glycerol-3-phosphate + octadecenoate  (cytosol)

368. Lysophospholipase L2 (2-acylglycerophosphoethanolamine, n-C12:0), EC 3.1.1.5
   H2O + 2-Acyl-sn-glycero-3-phosphoethanolamine dodecanoyl → H+ + Glycerophosphoethanolamine + ddca  (cytosol)

369. Lysophospholipase L2 (2-acylglycerophosphoethanolamine, n-C14:0), EC 3.1.1.5
   H2O + 2-Acyl-sn-glycero-3-phosphoethanolamine tetradecanoyl → H+ + Glycerophosphoethanolamine + Myristic acid  (cytosol)

370. Lysophospholipase L2 (2-acylglycerophosphoethanolamine, n-C14:1), EC 3.1.1.5
   H2O + 2-Acyl-sn-glycero-3-phosphoethanolamine tetradec-7-enoyl → H+ + Glycerophosphoethanolamine + tetradecenoate  (cytosol)

371. Lysophospholipase L2 (2-acylglycerophosphoethanolamine, n-C16:0), EC 3.1.1.5
   H2O + 2-Acyl-sn-glycero-3-phosphoethanolamine (n-C16:0) → H+ + Palmitate + Glycerophosphoethanolamine  (cytosol)

372. Lysophospholipase L2 (2-acylglycerophosphoethanolamine, n-C16:1), EC 3.1.1.5
   H2O + 2-Acyl-sn-glycero-3-phosphoethanolamine hexadec-9-enoyl → H+ + Glycerophosphoethanolamine + hexadecenoate  (cytosol)

373. Lysophospholipase L2 (2-acylglycerophosphoethanolamine, n-C18:0), EC 3.1.1.5
   H2O + 2-Acyl-sn-glycero-3-phosphoethanolamine (n-C18:0) → H+ + Glycerophosphoethanolamine + ocdca  (cytosol)

374. Lysophospholipase L2 (2-acylglycerophosphoethanolamine, n-C18:1), EC 3.1.1.5
   H2O + 2-Acyl-sn-glycero-3-phosphoethanolamine octadec-11-enoyl → H+ + Glycerophosphoethanolamine + octadecenoate  (cytosol)

375. Lysophospholipase L2 (2-acylglycerophosphoglycerol, n-C12:0), EC 3.1.1.5
   H2O + 2-Acyl-sn-glycero-3-phosphoglycerol dodecanoyl → H+ + ddca + Glycerophosphoglycerol  (cytosol)

376. Lysophospholipase L2 (2-acylglycerophosphoglycerol, n-C14:0), EC 3.1.1.5
   H2O + 2-Acyl-sn-glycero-3-phosphoglycerol tetradecanoyl → H+ + Glycerophosphoglycerol + Myristic acid  (cytosol)

377. Lysophospholipase L2 (2-acylglycerophosphoglycerol, n-C14:1), EC 3.1.1.5
   H2O + 2-Acyl-sn-glycero-3-phosphoglycerol tetradec-7-enoyl → H+ + Glycerophosphoglycerol + tetradecenoate  (cytosol)

378. Lysophospholipase L2 (2-acylglycerophosphoglycerol, n-C16:0), EC 3.1.1.5
   H2O + 2-Acyl-sn-glycero-3-phosphoglycerol hexadecanoyl → H+ + Palmitate + Glycerophosphoglycerol  (cytosol)

379. Lysophospholipase L2 (2-acylglycerophosphoglycerol, n-C16:1), EC 3.1.1.5
   H2O + 2-Acyl-sn-glycero-3-phosphoglycerol hexadec-9-enoyl → H+ + Glycerophosphoglycerol + hexadecenoate  (cytosol)

380. Lysophospholipase L2 (2-acylglycerophosphoglycerol, n-C18:0), EC 3.1.1.5
   H2O + 2-Acyl-sn-glycero-3-phosphoglycerol octadecanoyl → H+ + ocdca + Glycerophosphoglycerol  (cytosol)

381. Lysophospholipase L2 (2-acylglycerophosphoglycerol, n-C18:1), EC 3.1.1.5
   H2O + 2-Acyl-sn-glycero-3-phosphoglycerol octadec-11-enoyl → H+ + Glycerophosphoglycerol + octadecenoate  (cytosol)

382. murein L,D-carboxypeptidase (murein5px4p) (periplasm), EC 3.4.17.13
   H2O + two disacharide linked murein units, pentapeptide crosslinked tetrapeptide (A2pm->D-ala) (middle of chain) ⇌ Ala-Ala + two disacharide linked murein units, tripeptide crosslinked tetrapeptide (A2pm->D-ala) (middle of chain)  (cytosol)

383. murein L,D-carboxypeptidase (murein5p5p) (periplasm), EC 3.4.17.13
   H2O + two linked disacharide pentapeptide murein units (uncrosslinked, middle of chain) ⇌ Ala-Ala + two linked disacharide pentapeptide and tripeptide murein units (uncrosslinked, middle of chain)  (cytosol)

384. murein L,D-carboxypeptidase (murein5px3p) (periplasm), EC 3.4.17.13
   H2O + two disacharide linked murein units, pentapeptide corsslinked tripeptide (A2pm->A2pm) (middle of chain) ⇌ Ala-Ala + two disacharide linked murein units, tripeptide crosslinked tripeptide (A2pm->A2pm) (middle of chain)  (cytosol)

385. 5'-nucleotidase (dIMP), EC 3.1.3.5
   H2O + dIMP → Phosphate + H+ + Deoxyinosine  (cytosol)

386. nucleoside-triphosphatase (dITP), EC 3.6.1.15
   H2O + dITP → Phosphate + H+ + dIDP  (cytosol)

387. nucleoside-triphosphatase (XTP), EC 3.6.1.15
   H2O + XTP → Phosphate + H+ + XDP  (cytosol)

388. Nucleoside triphosphate tripolyhydrolase, EC 3.1.5.1
   H2O + GTP → H+ + Guanosine + Triphosphate  (cytosol)

389. polyphosphate kinase, EC 2.7.4.1
   ATP + Phosphate + H+ ⇌ ADP + PPi  (cytosol)

390. UDP-N-acetyl-D-glucosamine pyrophosphohydrolase (periplasm), EC 3.6.1.45
   H2O + UDP-N-acetylglucosamine → UMP + N-Acetyl-D-glucosamine1-phosphate  (cytosol)

391. N-acetyl-D-glucosamine 1-phosphatase (periplasm), EC 3.1.3.10
   H2O + N-Acetyl-D-glucosamine1-phosphate → Phosphate + H+ + N-Acetyl-D-glucosamine  (cytosol)

392. UDPgalactose pyrophosphohydrolase, EC 3.6.1.45
   H2O + UDP-galactose → UMP + D-Galactose 1-phosphate  (cytosol)

393. UDP-D-glucuronate pyrophosphohydrolase (periplasm), EC 3.6.1.45
   H2O + UDPglucuronate → UMP + D-Glucuronate 1-phosphate  (cytosol)

394. 1,4-alpha-glucan branching enzyme, EC 2.4.1.18
   Amylose ⇌ Glycogen  (cytosol)

395. cpd00155 phosphorylase, EC 2.4.1.1
   Phosphate + H+ + Glycogen ⇌ Glucose-1-phosphate + glycogen(n-1)  (cytosol)

396. glycogen phosphorylase, EC 2.4.1.1
   Phosphate + H+ + branching glycogen ⇌ Glucose-1-phosphate + glycogen(n-1)branch  (cytosol)

397. glycogen synthase (ADPGlc), EC 2.4.1.21
   ADPglucose + glycogen(n-1) ⇌ ADP + Glycogen  (cytosol)

398. 1,4-alpha-glucan branching enzyme (glycogen -> bglycogen), EC 2.4.1.18
   Glycogen ⇌ branching glycogen  (cytosol)

399. glycogen synthase (UDPGlc), EC 2.4.1.11
   UDP-glucose + glycogen(n-1) ⇌ UDP + Glycogen  (cytosol)

400. glutamate-5-semialdehyde dehydrogenase, EC 1.2.1.41
   NADH + L-Glutamyl 5-phosphate ⇌ NAD + Phosphate + L-Glutamate5-semialdehyde  (cytosol)

401. fatty-acid--CoA ligase (n-C26:0), peroxisomal, EC 6.2.1.3
   ATP + CoA + H+ + hexacosanoate → PPi + AMP + Hexacosanoyl-CoA  (cytosol)

402. fatty-acid--CoA ligase (n-C24:0), peroxisomal, EC 6.2.1.3
   ATP + CoA + H+ + tetracosanoate → PPi + AMP + Lignoceroyl-CoA  (cytosol)

403. fatty-acid--CoA ligase (octadecynoate), EC 6.2.1.3
   ATP + CoA + H+ + octadecynoate → PPi + AMP + Octadecynoyl-CoA  (cytosol)

404. nucleoside-triphosphatase (dGTP), EC 3.6.1.15
   H2O + dGTP → Phosphate + H+ + dGDP  (cytosol)

405. 4-amino-5-hydroxymethyl-2-methylpyrimidine synthetase
   AIR → Phosphate + Glycolaldehyde + Toxopyrimidine  (cytosol)

406. cytosine 5-methyltransferase, EC 2.1.1.37
   S-Adenosyl-L-methionine + Cytosine → S-Adenosyl-homocysteine + H+ + 5-Methylcytosine  (cytosol)

407. dihydroxy-acid dehydratase (2,3-dihydroxy-3-methylpentanoate), EC 4.2.1.9
   2,3-Dihydroxy-3-methylvalerate → H2O + (R)-2-Oxo-3-methylpentanoate  (cytosol)

408. alpha-amylase, EC 3.2.1.1
   Starch ⇌ Dextrin  (cytosol)

409. alpha-N-arabinofuranosidase, EC 3.2.1.55
   2 H2O + Arabinan ⇌ 3 L-Arabinose  (cytosol)

410. Salicin 6-phosphate glucohydrolase, EC 3.2.1.86
   H2O + Salicin-6P → D-glucose-6-phosphate + Saligenin  (cytosol)

411. xylan 1,4-beta-xylosidase, EC 3.2.1.37
   H2O + 1,4-beta-D-Xylan ⇌ Xylose  (cytosol)

412. fatty-acid--CoA ligase (Iso-C16:1), EC 6.2.1.3
   ATP + CoA + Fatty acid (Iso-C16:1) → PPi + AMP + Iso-C16:1 CoA  (cytosol)

413. fatty-acid--CoA ligase (anteiso-C17:1), EC 6.2.1.3
   ATP + CoA + Fatty acid (Anteiso-C17:1) → PPi + AMP + Anteiso-C17:1 CoA  (cytosol)

414. fatty-acid--CoA ligase (Iso-C17:1), EC 6.2.1.3
   ATP + CoA + Fatty acid (Iso-C17:1) → PPi + AMP + Iso-C17:1 CoA  (cytosol)

415. dCMP deaminase (CMP), EC 3.5.4.12
   H2O + CMP + H+ → NH3 + UMP  (cytosol)

416. NAD kinase (GTP), EC 2.7.1.23
   NAD + GTP → NADP + GDP  (cytosol)

417. NAD kinase (dGTP), EC 2.7.1.23
   NAD + dGTP → NADP + dGDP  (cytosol)

418. NAD kinase (dTTP), EC 2.7.1.23
   NAD + TTP → NADP + dTDP  (cytosol)

419. cob(I)alamin adenosyltransferase, EC 2.5.1.17
   H2O + ATP + Cbl ⇌ Phosphate + PPi + Calomide  (cytosol)

420. CDP-glycerol:poly(glycerophosphate) glycerophosphotransferase, EC 2.7.8.12
   45 CDPglycerol + N-Acetyl-beta-D-mannosaminyl-1,4-N-acetyl-D- glucosaminyldiphosphoundecaprenol → 45 CMP + Prenol-45n teichoic acid  (cytosol)

421. Poly(glycerol-phosphate) alpha-glucosyltransferase, EC 2.4.1.52
   45 UDP-glucose + Prenol-45n teichoic acid → 45 UDP + Prenol-45n teichoic acid-glucose substituted  (cytosol)

422. Teichoic acid (unsubstituted) export, EC 3.6.3.40
   Prenol-45n teichoic acid + Peptidoglycan polymer (n-1 subunits) → Undecaprenylphosphate + glycerol teichoic acid (n=45), linked, unsubstituted  (cytosol)

423. Teichoic acid (D-alanine substituted) export, EC 3.6.3.40
   Prenol-45n teichoic acid-alanine substituted + Peptidoglycan polymer (n-1 subunits) → Undecaprenylphosphate + glycerol teichoic acid (n=45), linked, D-ala substituted  (cytosol)

424. isoheptadecanoyl-Diacylglycerol kinase, EC 2.7.1.107
   ATP + 1,2-Diisoheptadecanoyl-sn-glycerol → ADP + 1,2-diisoheptadecanoyl-sn-glycerol 3-phosphate  (cytosol)

425. anteisoheptadecanoyl-Diacylglycerol kinase, EC 2.7.1.107
   ATP + 1,2-Dianteisoheptadecanoyl-sn-glycerol → ADP + 1,2-dianteisoheptadecanoyl-sn-glycerol 3-phosphate  (cytosol)

426. isotetradecanoyl-Diacylglycerol kinase, EC 2.7.1.107
   ATP + 1,2-Diisotetradecanoyl-sn-glycerol → ADP + 1,2-diisotetradecanoyl-sn-glycerol 3-phosphate  (cytosol)

427. isopentadecanoyl-Diacylglycerol kinase, EC 2.7.1.107
   ATP + 1,2-Diisopentadecanoyl-sn-glycerol → ADP + 1,2-diisopentadecanoyl-sn-glycerol 3-phosphate  (cytosol)

428. anteisopentadecanoyl-Diacylglycerol kinase, EC 2.7.1.107
   ATP + 1,2-Dianteisopentadecanoyl-sn-glycerol → ADP + 1,2-dianteisopentadecanoyl-sn-glycerol 3-phosphate  (cytosol)

429. isohexadecanoyl-Diacylglycerol kinase, EC 2.7.1.107
   ATP + 1,2-Diisohexadecanoyl-sn-glycerol → ADP + 1,2-diisohexadecanoyl-sn-glycerol 3-phosphate  (cytosol)

430. palmitoyl-lipoteichoic acid synthesis (n=24), linked, unsubstituted, EC 2.7.8.12
   24 CDPglycerol + Diglucosyl-1,2 dipalmitoylglycerol → 24 CMP + Palmitoyllipoteichoic acid (n=24), linked, unsubstituted  (cytosol)

431. palmitoyl-lipoteichoic acid synthesis (n=24), linked, glucose substituted, EC 2.4.1.52
   24 UDP-glucose + Palmitoyllipoteichoic acid (n=24), linked, unsubstituted → 24 UDP + Palmitoyllipoteichoic acid (n=24), linked, glucose substituted  (cytosol)

432. myristoyl-lipoteichoic acid synthesis (n=24), linked, unsubstituted, EC 2.7.8.12
   24 CDPglycerol + Diglucosyl-1,2 dimyristoylglycerol → 24 CMP + Myristoyllipoteichoic acid (n=24), linked, unsubstituted  (cytosol)

433. myristoyl-lipoteichoic acid synthesis (n=24), linked, glucose substituted, EC 2.4.1.52
   24 UDP-glucose + Myristoyllipoteichoic acid (n=24), linked, unsubstituted → 24 UDP + Myristoyllipoteichoic acid (n=24), linked, glucose substituted  (cytosol)

434. stearoyl-lipoteichoic acid synthesis (n=24), linked, unsubstituted, EC 2.7.8.12
   24 CDPglycerol + Diglucosyl-1,2 distearoylglycerol → 24 CMP + Stearoyllipoteichoic acid (n=24), linked, unsubstituted  (cytosol)

435. stearoyl-lipoteichoic acid synthesis (n=24), linked, glucose substituted, EC 2.4.1.52
   24 UDP-glucose + Stearoyllipoteichoic acid (n=24), linked, unsubstituted → 24 UDP + Stearoyllipoteichoic acid (n=24), linked, glucose substituted  (cytosol)

436. isoheptadecanoyl-lipoteichoic acid synthesis (n=24), linked, unsubstituted, EC 2.7.8.12
   24 CDPglycerol + Diglucosyl-1,2 diisoheptadecanoylglycerol → 24 CMP + Isoheptadecanoyllipoteichoic acid (n=24), linked, unsubstituted  (cytosol)

437. isoheptadecanoyl-lipoteichoic acid synthesis (n=24), linked, glucose substituted, EC 2.4.1.52
   24 UDP-glucose + Isoheptadecanoyllipoteichoic acid (n=24), linked, unsubstituted → 24 UDP + Isoheptadecanoyllipoteichoic acid (n=24), linked, glucose substituted  (cytosol)

438. anteisoheptadecanoyl-lipoteichoic acid synthesis (n=24), linked, unsubstituted, EC 2.7.8.12
   24 CDPglycerol + Diglucosyl-1,2 dianteisoheptadecanoylglycerol → 24 CMP + Anteisoheptadecanoyllipoteichoic acid (n=24), linked, unsubstituted  (cytosol)

439. anteisoheptadecanoyl-lipoteichoic acid synthesis (n=24), linked, glucose substituted, EC 2.4.1.52
   24 UDP-glucose + Anteisoheptadecanoyllipoteichoic acid (n=24), linked, unsubstituted → 24 UDP + Anteisoheptadecanoyllipoteichoic acid (n=24), linked, glucose substituted  (cytosol)

440. isotetradecanoyl-lipoteichoic acid synthesis (n=24), linked, unsubstituted, EC 2.7.8.12
   24 CDPglycerol + Diglucosyl-1,2 diisotetradecanoylglycerol → 24 CMP + Isotetradecanoyllipoteichoic acid (n=24), linked, unsubstituted  (cytosol)

441. isotetradecanoyl-lipoteichoic acid synthesis (n=24), linked, glucose substituted, EC 2.4.1.52
   24 UDP-glucose + Isotetradecanoyllipoteichoic acid (n=24), linked, unsubstituted → 24 UDP + Isotetradecanoyllipoteichoic acid (n=24), linked, glucose substituted  (cytosol)

442. isopentadecanoyl-lipoteichoic acid synthesis (n=24), linked, unsubstituted, EC 2.7.8.12
   24 CDPglycerol + Diglucosyl-1,2 diisopentadecanoylglycerol → 24 CMP + Isopentadecanoyllipoteichoic acid (n=24), linked, unsubstituted  (cytosol)

443. isopentadecanoyl-lipoteichoic acid synthesis (n=24), linked, glucose substituted, EC 2.4.1.52
   24 UDP-glucose + Isopentadecanoyllipoteichoic acid (n=24), linked, unsubstituted → 24 UDP + Isopentadecanoyllipoteichoic acid (n=24), linked, glucose substituted  (cytosol)

444. anteisopentadecanoyl-lipoteichoic acid synthesis (n=24), linked, unsubstituted, EC 2.7.8.12
   24 CDPglycerol + Diglucosyl-1,2 dianteisopentadecanoylglycerol → 24 CMP + Anteisopentadecanoyllipoteichoic acid (n=24), linked, unsubstituted  (cytosol)

445. anteisopentadecanoyl-lipoteichoic acid synthesis (n=24), linked, glucose substituted, EC 2.4.1.52
   24 UDP-glucose + Anteisopentadecanoyllipoteichoic acid (n=24), linked, unsubstituted → 24 UDP + Anteisopentadecanoyllipoteichoic acid (n=24), linked, glucose substituted  (cytosol)

446. isohexadecanoyl-lipoteichoic acid synthesis (n=24), linked, unsubstituted, EC 2.7.8.12
   24 CDPglycerol + Diglucosyl-1,2 diisohexadecanoylglycerol → 24 CMP + Isohexadecanoyllipoteichoic acid (n=24), linked, unsubstituted  (cytosol)

447. isohexadecanoyl-lipoteichoic acid synthesis (n=24), linked, glucose substituted, EC 2.4.1.52
   24 UDP-glucose + Isohexadecanoyllipoteichoic acid (n=24), linked, unsubstituted → 24 UDP + Isohexadecanoyllipoteichoic acid (n=24), linked, glucose substituted  (cytosol)

448. fatty-acid--CoA ligase (Iso-C14:0), EC 6.2.1.3
   ATP + CoA + H+ + fa1 → PPi + AMP + Iso-C14:0 CoA  (cytosol)

449. fatty-acid--CoA ligase (anteiso-C15:0), EC 6.2.1.3
   ATP + CoA + H+ + fa4 → PPi + AMP + Anteiso-C15:0 CoA  (cytosol)

450. fatty-acid--CoA ligase (Iso-C15:0), EC 6.2.1.3
   ATP + CoA + H+ + fa3 → PPi + AMP + Iso-C15:0 CoA  (cytosol)

451. fatty-acid--CoA ligase (Iso-C16:0), EC 6.2.1.3
   ATP + CoA + H+ + fa6 → PPi + AMP + Iso-C16:0 CoA  (cytosol)

452. fatty-acid--CoA ligase (anteiso-C17:0), EC 6.2.1.3
   ATP + CoA + H+ + fa12 → PPi + AMP + Anteiso-C17:0 CoA  (cytosol)

453. fatty-acid--CoA ligase (Iso-C17:0), EC 6.2.1.3
   ATP + CoA + H+ + fa11 → PPi + AMP + Iso-C17:0 CoA  (cytosol)

454. S-Adenosyl-L-methionine:tRNA (uracil-5-)-methyltransferase, EC 2.1.1.35
   S-Adenosyl-L-methionine + tRNA uridine → S-Adenosyl-homocysteine + H+ + tRNA containing thymine  (cytosol)

455. S-Adenosyl-L-methionine:tRNA (guanine-N1-)-methyltransferase, EC 2.1.1.31
   S-Adenosyl-L-methionine + tRNA guanine → S-Adenosyl-homocysteine + H+ + tRNA containing N1-methylguanine  (cytosol)

456. S-Adenosyl-L-methionine:tRNA (guanine-N7-)-methyltransferase, EC 2.1.1.33
   S-Adenosyl-L-methionine + tRNA guanine → S-Adenosyl-homocysteine + tRNA containing N7-methylguanine  (cytosol)

457. rxn11599, EC 3.5.2.6
   H2O + Penicillin G → H+ + Benzylpenicilloic acid  (cytosol)

458. 4-(phosphonooxy)threonine:NAD oxidoreductase, EC 1.1.1.262
   NAD + 4-(Phosphonooxy)-threonine ⇌ NADH + CO2 + 3-Amino-2-oxopropyl phosphate  (cytosol)

459. D-threonine acetaldehyde-lyase (glycine-forming), EC 4.1.2.42
   D-Threonine → Glycine + Acetaldehyde  (cytosol)

460. rxn11730, EC 4.1.2.42
   D-Allothreonine → Glycine + Acetaldehyde  (cytosol)

461. S-Adenosyl-L-methionine:tRNA (uracil-5-)-methyltransferase, EC 2.1.1.35
   S-Adenosyl-L-methionine + tRNA UpsiC → S-Adenosyl-homocysteine + H+ + tRNA TpsiC  (cytosol)

462. ferrochelatase
   Fe2+ + Protoporphyrin ⇌ Heme + 2 H+  (cytosol)

463. adenine phosphoribosyltransferase, EC 2.4.2.7
   PPi + AICAR ⇌ PRPP + C04051  (cytosol)

464. 3-Hydroxybutyryl-CoA-hydratase
   H2O + Crotonyl-CoA ⇌ 3-Hydroxybutyryl-CoA  (cytosol)

465. 3-Hydroxybutyryl-CoA-reductase
   NAD + 3-Hydroxybutyryl-CoA ⇌ NADH + H+ + Acetoacetyl-CoA  (cytosol)

466. ferredoxin-NADP reductase, EC 1.18.1.2
   NADP + H+ + ferrodoxin (reduced form 4:2) ⇌ NADPH + ferrodoxin (oxidized form 4:2)  (cytosol)

467. proline oxidase, EC 1.5.1.2
   L-Proline + Ubiquinone-8 → H+ + 1-Pyrroline-5-carboxylate + Ubiquinol-8  (cytosol)

468. Spermidine dehydrogenase
   4-Aminobutanal + 1,3-Propanediamine + FADH2 → H2O + FAD + Spermidine  (cytosol)

469. Peptidoglycan subunit synthesis
   2 Undecaprenyl-diphospho-N-acetylmuramoyl--N-acetylglucosamine-L-ala-D-glu-meso-2-6-diaminopimeloyl-D-ala-D-ala → 2 H+ + 2 Bactoprenyl diphosphate + two linked disacharide pentapeptide murein units (uncrosslinked, middle of chain)  (cytosol)

470. ATP:N-acetyl-D-hexosamine 1-phosphotransferase, EC 2.7.1.162
   ATP + N-Acetyl-D-hexosamine ⇌ ADP + N-Acetyl-alpha-D-hexosamine 1-phosphate  (cytosol)

471. [enzyme]-S-sulfanylcysteine:tRNA-uridine sulfurtransferase(ATP-hydrolysing), EC 2.8.1.4
   ATP + tRNA uridine + C15812 ⇌ PPi + AMP + C15811 + tRNA containing s2U  (cytosol)

472. ATP:[protein]-L-tyrosine O-phosphotransferase (receptor-type), EC 2.7.10.1, 2.7.10.2, 2.7.12.1, 2.7.12.2
   ATP + Protein tyrosine → ADP + Protein tyrosine phosphate  (cytosol)

473. Protein-tyrosine-phosphate phosphohydrolase, EC 3.1.3.48
   H2O + Protein tyrosine phosphate → Phosphate + H+ + Protein tyrosine  (cytosol)